Model Exported from COBRA Toolbox (emilpaulitz/PCM): oxylipin metabolism
Organism: an organism or community that the file does not name
3 reactions and 9 genes.

- O2, oxygen [chloroplast] + [FA0101] FA 18:3(9Z,12Z,15Z) [chloroplastMembrane] → [FA0200] FA 18:3;O2 [(9Z,11E,15Z)-(13S)-Hydroperoxyoctadeca-9,11,15-trienoate] [chloroplastMembrane]. 13-lipoperoxidase (EC 1.13.11.12), encoded by CFC21_063821 or CFC21_069495 or CFC21_083060 or CFC21_087815 or CFC21_092279.
- [FA0200] FA 18:3;O2 [(9Z,11E,15Z)-(13S)-Hydroperoxyoctadeca-9,11,15-trienoate] [chloroplastMembrane] → H2O, water [chloroplast] + [FA0200] FA 18:4;O [(9Z)-(13S)-12,13-Epoxyoctadeca-9,11,15-trienoate] [chloroplastMembrane]. Allene oxide synthase (EC 4.2.1.92), encoded by CFC21_067823.
- [FA0200] FA 18:4;O [(9Z)-(13S)-12,13-Epoxyoctadeca-9,11,15-trienoate] → [FA0201] FA 18:4;O [(15Z)-12-Oxophyto-10,15-dienoate] in the chloroplastMembrane. Allene oxide cyclase (EC 5.3.99.6), encoded by CFC21_084750 or CFC21_089521 or CFC21_093970.